Flagellar assembly - Flavobacteriaceae bacterium UJ101
KEGG pathway fbu02040
Organism: Flavobacteriaceae bacterium UJ101 (Prokaryotes > Bacteria > Bacteroidota > unclassified Flavobacteriaceae)
The steps and any description are KEGG's general ones. This genome's genes are matched to them by orthology.
Class: Cellular Processes > Cell motility

## Genes
* UJ101_00147: RNA polymerase sigma factor RpoS [K03086]
* UJ101_01174: RNA polymerase sigma-54 factor [K03092]
